One subsystem of ecModel (SysBioChalmers/EnzymeConstrained_humanModels), a genome-scale metabolic model of Homo sapiens: 791 reactions and 32 genes (part 1 of 4).

1. (arm)
   2 H+ + O2 + testosterone -> pmet_HMR_2029  (cytosol)
   Genes: CYP1B1 or CYP2U1 or CYP2S1 or CYP4F11 or CYP3A7-CYP3A51P

2. (No1)
   2.2694e-06 prot_Q16678 [extracellular] + pmet_HMR_2029 [cytosol] -> 19-hydroxytestosterone [cytosol] + H2O [cytosol]
   Genes: CYP1B1

3. (arm)
   19-hydroxytestosterone + 2 H+ + O2 -> pmet_HMR_2030  (cytosol)
   Genes: CYP1B1 or CYP2U1 or CYP2S1 or CYP4F11 or CYP3A7-CYP3A51P

4. (No1)
   2.2694e-06 prot_Q16678 [extracellular] + pmet_HMR_2030 [cytosol] -> 19-oxo-testosterone [cytosol] + 2 H2O [cytosol]
   Genes: CYP1B1

5. (arm)
   19-oxo-testosterone + 2 H+ + O2 -> pmet_HMR_2031  (cytosol)
   Genes: CYP1B1 or CYP2U1 or CYP2S1 or CYP4F11 or CYP3A7-CYP3A51P

6. (No1)
   2.2694e-06 prot_Q16678 [extracellular] + pmet_HMR_2031 [cytosol] -> estradiol-17beta [cytosol] + formate [cytosol] + H2O [cytosol]
   Genes: CYP1B1

7. (arm)
   estradiol-17beta + H+ + NADPH + O2 -> pmet_HMR_2042  (cytosol)
   Genes: CYP1B1 or CYP2U1 or CYP2S1 or CYP4F11

8. (No1)
   2.1786e-05 prot_Q16678 [extracellular] + pmet_HMR_2042 [cytosol] -> 2-hydroxyestradiol-17beta [cytosol] + H2O [cytosol] + NADP+ [cytosol]
   Genes: CYP1B1

9. (arm)
   2-hydroxyestradiol-17beta + SAM -> pmet_HMR_2045  (cytosol)
   Genes: COMT or LRRC51 or TOMT

10. (No1)
   0.00028058 prot_P21964 [extracellular] + pmet_HMR_2045 [cytosol] -> 2-methoxyestradiol-17beta [cytosol] + H+ [cytosol] + SAH [cytosol]
   Genes: COMT

11. (reversible) (arm)
   2-methoxyestradiol-17beta + H+ + SAH -> pmet_HMR_2045_REV  (cytosol)
   Genes: COMT or LRRC51 or TOMT

12. (reversible) (No1)
   0.00028058 prot_P21964 [extracellular] + pmet_HMR_2045_REV [cytosol] -> 2-hydroxyestradiol-17beta [cytosol] + SAM [cytosol]
   Genes: COMT

13. (reversible) (arm)
   2-hydroxyestradiol-17beta + SAM -> pmet_HMR_2044_REV  (cytosol)
   Genes: COMT or LRRC51 or TOMT

14. (reversible) (No1)
   0.00028058 prot_P21964 [extracellular] + pmet_HMR_2044_REV [cytosol] -> 2-hydroxy-3-methoxy-17beta-estradiol [cytosol] + H+ [cytosol] + SAH [cytosol]
   Genes: COMT

15. (arm)
   2-hydroxy-3-methoxy-17beta-estradiol + H+ + SAH -> pmet_HMR_2044  (cytosol)
   Genes: COMT or LRRC51 or TOMT

16. (No1)
   0.00028058 prot_P21964 [extracellular] + pmet_HMR_2044 [cytosol] -> 2-hydroxyestradiol-17beta [cytosol] + SAM [cytosol]
   Genes: COMT

17. (reversible) (No1)
   2-hydroxyestradiol-17beta [cytosol] + H2O2 [cytosol] + 2.9026e-07 prot_P30041 [extracellular] -> 17beta-estradiol-2,3-semiquinone [cytosol] + 2 H+ [cytosol] + H2O [cytosol]
   Genes: PRDX6

18. (No1)
   17beta-estradiol-2,3-semiquinone [cytosol] + 2 H+ [cytosol] + H2O [cytosol] + 1.3275e-08 prot_P30041 [extracellular] -> 2-hydroxyestradiol-17beta [cytosol] + H2O2 [cytosol]
   Genes: PRDX6

19. (No2)
   0.00028058 prot_Q8WZ04 [extracellular] + pmet_HMR_2044 [cytosol] -> 2-hydroxyestradiol-17beta [cytosol] + SAM [cytosol]
   Genes: LRRC51

20. (reversible) (No2)
   0.00028058 prot_Q8WZ04 [extracellular] + pmet_HMR_2044_REV [cytosol] -> 2-hydroxy-3-methoxy-17beta-estradiol [cytosol] + H+ [cytosol] + SAH [cytosol]
   Genes: LRRC51

21. (reversible) (No2)
   0.00028058 prot_Q8WZ04 [extracellular] + pmet_HMR_2045_REV [cytosol] -> 2-hydroxyestradiol-17beta [cytosol] + SAM [cytosol]
   Genes: LRRC51

22. (No2)
   0.00028058 prot_Q8WZ04 [extracellular] + pmet_HMR_2045 [cytosol] -> 2-methoxyestradiol-17beta [cytosol] + H+ [cytosol] + SAH [cytosol]
   Genes: LRRC51

23. (No2)
   2.1786e-05 prot_Q7Z449 [extracellular] + pmet_HMR_2042 [cytosol] -> 2-hydroxyestradiol-17beta [cytosol] + H2O [cytosol] + NADP+ [cytosol]
   Genes: CYP2U1

24. (No3)
   2.1786e-05 prot_Q96SQ9 [extracellular] + pmet_HMR_2042 [cytosol] -> 2-hydroxyestradiol-17beta [cytosol] + H2O [cytosol] + NADP+ [cytosol]
   Genes: CYP2S1

25. (No4)
   0.0006065 prot_Q9HBI6 [extracellular] + pmet_HMR_2042 [cytosol] -> 2-hydroxyestradiol-17beta [cytosol] + H2O [cytosol] + NADP+ [cytosol]
   Genes: CYP4F11

26. (No2)
   2.2694e-06 prot_Q7Z449 [extracellular] + pmet_HMR_2031 [cytosol] -> estradiol-17beta [cytosol] + formate [cytosol] + H2O [cytosol]
   Genes: CYP2U1

27. (No3)
   2.2694e-06 prot_Q96SQ9 [extracellular] + pmet_HMR_2031 [cytosol] -> estradiol-17beta [cytosol] + formate [cytosol] + H2O [cytosol]
   Genes: CYP2S1

28. (No4)
   0.0006065 prot_Q9HBI6 [extracellular] + pmet_HMR_2031 [cytosol] -> estradiol-17beta [cytosol] + formate [cytosol] + H2O [cytosol]
   Genes: CYP4F11

29. (No2)
   2.2694e-06 prot_Q7Z449 [extracellular] + pmet_HMR_2030 [cytosol] -> 19-oxo-testosterone [cytosol] + 2 H2O [cytosol]
   Genes: CYP2U1

30. (No3)
   2.2694e-06 prot_Q96SQ9 [extracellular] + pmet_HMR_2030 [cytosol] -> 19-oxo-testosterone [cytosol] + 2 H2O [cytosol]
   Genes: CYP2S1

31. (No4)
   0.0006065 prot_Q9HBI6 [extracellular] + pmet_HMR_2030 [cytosol] -> 19-oxo-testosterone [cytosol] + 2 H2O [cytosol]
   Genes: CYP4F11

32. (No2)
   2.2694e-06 prot_Q7Z449 [extracellular] + pmet_HMR_2029 [cytosol] -> 19-hydroxytestosterone [cytosol] + H2O [cytosol]
   Genes: CYP2U1

33. (No3)
   2.2694e-06 prot_Q96SQ9 [extracellular] + pmet_HMR_2029 [cytosol] -> 19-hydroxytestosterone [cytosol] + H2O [cytosol]
   Genes: CYP2S1

34. (No4)
   0.0006065 prot_Q9HBI6 [extracellular] + pmet_HMR_2029 [cytosol] -> 19-hydroxytestosterone [cytosol] + H2O [cytosol]
   Genes: CYP4F11

35. (arm)
   4-androstene-3,17-dione + 2 H+ + O2 -> pmet_HMR_2032  (cytosol)
   Genes: CYP1B1 or CYP2U1 or CYP2S1 or CYP4F11 or CYP3A7-CYP3A51P

36. (No1)
   2.2694e-06 prot_Q16678 [extracellular] + pmet_HMR_2032 [cytosol] -> 19-hydroxyandrostenedione [cytosol] + H2O [cytosol]
   Genes: CYP1B1

37. (arm)
   19-hydroxyandrostenedione + 2 H+ + O2 -> pmet_HMR_2033  (cytosol)
   Genes: CYP1B1 or CYP2U1 or CYP2S1 or CYP4F11 or CYP3A7-CYP3A51P

38. (No1)
   2.2694e-06 prot_Q16678 [extracellular] + pmet_HMR_2033 [cytosol] -> 19-oxoandrostenedione [cytosol] + 2 H2O [cytosol]
   Genes: CYP1B1

39. (arm)
   19-oxoandrostenedione + 2 H+ + O2 -> pmet_HMR_2034  (cytosol)
   Genes: CYP1B1 or CYP2U1 or CYP2S1 or CYP4F11 or CYP3A7-CYP3A51P

40. (No1)
   2.2694e-06 prot_Q16678 [extracellular] + pmet_HMR_2034 [cytosol] -> estrone [cytosol] + formate [cytosol] + H2O [cytosol]
   Genes: CYP1B1

41. (arm)
   estrone + H+ + NADPH -> pmet_HMR_2036  (cytosol)
   Genes: HSD17B6 or HSD17B1 or HSD17B7 or HSD17B12 or HSD17B11 or HSD17B8

42. (No1)
   4.7893e-05 prot_O14756 [extracellular] + pmet_HMR_2036 [cytosol] -> estradiol-17beta [cytosol] + NADP+ [cytosol]
   Genes: HSD17B6

43. (No2)
   4.7893e-05 prot_P14061 [extracellular] + pmet_HMR_2036 [cytosol] -> estradiol-17beta [cytosol] + NADP+ [cytosol]
   Genes: HSD17B1

44. (No3)
   4.7893e-05 prot_P56937 [extracellular] + pmet_HMR_2036 [cytosol] -> estradiol-17beta [cytosol] + NADP+ [cytosol]
   Genes: HSD17B7

45. (No4)
   1.5518e-06 prot_Q53GQ0 [extracellular] + pmet_HMR_2036 [cytosol] -> estradiol-17beta [cytosol] + NADP+ [cytosol]
   Genes: HSD17B12

46. (No5)
   4.7893e-05 prot_Q8NBQ5 [extracellular] + pmet_HMR_2036 [cytosol] -> estradiol-17beta [cytosol] + NADP+ [cytosol]
   Genes: HSD17B11

47. (No6)
   1.5518e-06 prot_Q92506 [extracellular] + pmet_HMR_2036 [cytosol] -> estradiol-17beta [cytosol] + NADP+ [cytosol]
   Genes: HSD17B8

48. (arm)
   estrone + H+ + NADPH + O2 -> pmet_HMR_2053  (cytosol)
   Genes: CYP1B1 or CYP2U1 or CYP2S1 or CYP4F11

49. (No1)
   2.1786e-05 prot_Q16678 [extracellular] + pmet_HMR_2053 [cytosol] -> 16alpha-hydroxyestrone [cytosol] + H2O [cytosol] + NADP+ [cytosol]
   Genes: CYP1B1

50. (No2)
   2.1786e-05 prot_Q7Z449 [extracellular] + pmet_HMR_2053 [cytosol] -> 16alpha-hydroxyestrone [cytosol] + H2O [cytosol] + NADP+ [cytosol]
   Genes: CYP2U1

51. (No3)
   2.1786e-05 prot_Q96SQ9 [extracellular] + pmet_HMR_2053 [cytosol] -> 16alpha-hydroxyestrone [cytosol] + H2O [cytosol] + NADP+ [cytosol]
   Genes: CYP2S1

52. (No4)
   0.0006065 prot_Q9HBI6 [extracellular] + pmet_HMR_2053 [cytosol] -> 16alpha-hydroxyestrone [cytosol] + H2O [cytosol] + NADP+ [cytosol]
   Genes: CYP4F11

53. (No2)
   2.2694e-06 prot_Q7Z449 [extracellular] + pmet_HMR_2034 [cytosol] -> estrone [cytosol] + formate [cytosol] + H2O [cytosol]
   Genes: CYP2U1

54. (No3)
   2.2694e-06 prot_Q96SQ9 [extracellular] + pmet_HMR_2034 [cytosol] -> estrone [cytosol] + formate [cytosol] + H2O [cytosol]
   Genes: CYP2S1

55. (No4)
   0.0006065 prot_Q9HBI6 [extracellular] + pmet_HMR_2034 [cytosol] -> estrone [cytosol] + formate [cytosol] + H2O [cytosol]
   Genes: CYP4F11

56. (No2)
   2.2694e-06 prot_Q7Z449 [extracellular] + pmet_HMR_2033 [cytosol] -> 19-oxoandrostenedione [cytosol] + 2 H2O [cytosol]
   Genes: CYP2U1

57. (No3)
   2.2694e-06 prot_Q96SQ9 [extracellular] + pmet_HMR_2033 [cytosol] -> 19-oxoandrostenedione [cytosol] + 2 H2O [cytosol]
   Genes: CYP2S1

58. (No4)
   0.0006065 prot_Q9HBI6 [extracellular] + pmet_HMR_2033 [cytosol] -> 19-oxoandrostenedione [cytosol] + 2 H2O [cytosol]
   Genes: CYP4F11

59. (No2)
   2.2694e-06 prot_Q7Z449 [extracellular] + pmet_HMR_2032 [cytosol] -> 19-hydroxyandrostenedione [cytosol] + H2O [cytosol]
   Genes: CYP2U1

60. (No3)
   2.2694e-06 prot_Q96SQ9 [extracellular] + pmet_HMR_2032 [cytosol] -> 19-hydroxyandrostenedione [cytosol] + H2O [cytosol]
   Genes: CYP2S1

61. (No4)
   0.0006065 prot_Q9HBI6 [extracellular] + pmet_HMR_2032 [cytosol] -> 19-hydroxyandrostenedione [cytosol] + H2O [cytosol]
   Genes: CYP4F11

62. (arm)
   estrone 3-sulfate + H2O -> pmet_HMR_2038  (cytosol)
   Genes: ARSD or STS or ARSL

63. (No1)
   pmet_HMR_2038 [cytosol] + 1.6534e-05 prot_P51689 [extracellular] -> estrone [cytosol] + H+ [cytosol] + sulfate [cytosol]
   Genes: ARSD

64. (No2)
   4.2867e-05 prot_P08842 [extracellular] + pmet_HMR_2038 [cytosol] -> estrone [cytosol] + H+ [cytosol] + sulfate [cytosol]
   Genes: STS

65. (No3)
   pmet_HMR_2038 [cytosol] + 1.6534e-05 prot_P51690 [extracellular] -> estrone [cytosol] + H+ [cytosol] + sulfate [cytosol]
   Genes: ARSL

66. (arm)
   estradiol-17beta + H+ + NADPH + O2 -> pmet_HMR_2043  (endoplasmic reticulum)
   Genes: CYP1B1 or CYP2U1 or CYP2S1 or CYP4F11

67. (No1)
   2.1786e-05 prot_Q16678 [extracellular] + pmet_HMR_2043 [endoplasmic reticulum] -> 2-hydroxyestradiol-17beta [endoplasmic reticulum] + H2O [endoplasmic reticulum] + NADP+ [endoplasmic reticulum]
   Genes: CYP1B1

68. (No2)
   2.1786e-05 prot_Q7Z449 [extracellular] + pmet_HMR_2043 [endoplasmic reticulum] -> 2-hydroxyestradiol-17beta [endoplasmic reticulum] + H2O [endoplasmic reticulum] + NADP+ [endoplasmic reticulum]
   Genes: CYP2U1

69. (No3)
   2.1786e-05 prot_Q96SQ9 [extracellular] + pmet_HMR_2043 [endoplasmic reticulum] -> 2-hydroxyestradiol-17beta [endoplasmic reticulum] + H2O [endoplasmic reticulum] + NADP+ [endoplasmic reticulum]
   Genes: CYP2S1

70. (No4)
   0.0006065 prot_Q9HBI6 [extracellular] + pmet_HMR_2043 [endoplasmic reticulum] -> 2-hydroxyestradiol-17beta [endoplasmic reticulum] + H2O [endoplasmic reticulum] + NADP+ [endoplasmic reticulum]
   Genes: CYP4F11

71. (arm)
   estrone + H+ + NADPH + O2 -> pmet_HMR_2054  (endoplasmic reticulum)
   Genes: CYP1B1 or CYP2U1 or CYP2S1 or CYP4F11

72. (No1)
   2.1786e-05 prot_Q16678 [extracellular] + pmet_HMR_2054 [endoplasmic reticulum] -> 16alpha-hydroxyestrone [endoplasmic reticulum] + H2O [endoplasmic reticulum] + NADP+ [endoplasmic reticulum]
   Genes: CYP1B1

73. (No2)
   2.1786e-05 prot_Q7Z449 [extracellular] + pmet_HMR_2054 [endoplasmic reticulum] -> 16alpha-hydroxyestrone [endoplasmic reticulum] + H2O [endoplasmic reticulum] + NADP+ [endoplasmic reticulum]
   Genes: CYP2U1

74. (No3)
   2.1786e-05 prot_Q96SQ9 [extracellular] + pmet_HMR_2054 [endoplasmic reticulum] -> 16alpha-hydroxyestrone [endoplasmic reticulum] + H2O [endoplasmic reticulum] + NADP+ [endoplasmic reticulum]
   Genes: CYP2S1

75. (No4)
   0.0006065 prot_Q9HBI6 [extracellular] + pmet_HMR_2054 [endoplasmic reticulum] -> 16alpha-hydroxyestrone [endoplasmic reticulum] + H2O [endoplasmic reticulum] + NADP+ [endoplasmic reticulum]
   Genes: CYP4F11

76. (arm)
   4-hydroxy-17beta-estradiol + SAM -> pmet_HMR_2048  (cytosol)
   Genes: COMT or LRRC51 or TOMT

77. (No1)
   0.00028058 prot_P21964 [extracellular] + pmet_HMR_2048 [cytosol] -> 4-methoxy-17beta-estradiol [cytosol] + H+ [cytosol] + SAH [cytosol]
   Genes: COMT

78. (reversible) (arm)
   4-methoxy-17beta-estradiol + H+ + SAH -> pmet_HMR_2048_REV  (cytosol)
   Genes: COMT or LRRC51 or TOMT

79. (reversible) (No1)
   0.00028058 prot_P21964 [extracellular] + pmet_HMR_2048_REV [cytosol] -> 4-hydroxy-17beta-estradiol [cytosol] + SAM [cytosol]
   Genes: COMT

80. (reversible) (No1)
   4-hydroxy-17beta-estradiol [cytosol] + H2O2 [cytosol] + 2.9026e-07 prot_P30041 [extracellular] -> 17beta-estradiol-3,4-semiquinone [cytosol] + 2 H2O [cytosol]
   Genes: PRDX6

81. (No1)
   17beta-estradiol-3,4-semiquinone [cytosol] + 2 H2O [cytosol] + 1.3275e-08 prot_P30041 [extracellular] -> 4-hydroxy-17beta-estradiol [cytosol] + H2O2 [cytosol]
   Genes: PRDX6

82. (reversible) (No2)
   0.00028058 prot_Q8WZ04 [extracellular] + pmet_HMR_2048_REV [cytosol] -> 4-hydroxy-17beta-estradiol [cytosol] + SAM [cytosol]
   Genes: LRRC51

83. (No2)
   0.00028058 prot_Q8WZ04 [extracellular] + pmet_HMR_2048 [cytosol] -> 4-methoxy-17beta-estradiol [cytosol] + H+ [cytosol] + SAH [cytosol]
   Genes: LRRC51

84. (arm)
   4-hydroxyestrone + SAM -> pmet_HMR_2052  (cytosol)
   Genes: COMT or LRRC51 or TOMT

85. (No1)
   0.00028058 prot_P21964 [extracellular] + pmet_HMR_2052 [cytosol] -> 4-methoxyestrone [cytosol] + H+ [cytosol] + SAH [cytosol]
   Genes: COMT

86. (reversible) (arm)
   4-methoxyestrone + H+ + SAH -> pmet_HMR_2052_REV  (cytosol)
   Genes: COMT or LRRC51 or TOMT

87. (reversible) (No1)
   0.00028058 prot_P21964 [extracellular] + pmet_HMR_2052_REV [cytosol] -> 4-hydroxyestrone [cytosol] + SAM [cytosol]
   Genes: COMT

88. (No1)
   4-hydroxyestrone [cytosol] + H2O2 [cytosol] + 2.9026e-07 prot_P30041 [extracellular] -> estrone-3,4-semiquinone [cytosol] + 2 H+ [cytosol] + H2O [cytosol]
   Genes: PRDX6

89. (reversible) (No1)
   estrone-3,4-semiquinone [cytosol] + 2 H+ [cytosol] + H2O [cytosol] + 1.3275e-08 prot_P30041 [extracellular] -> 4-hydroxyestrone [cytosol] + H2O2 [cytosol]
   Genes: PRDX6

90. (reversible) (No2)
   0.00028058 prot_Q8WZ04 [extracellular] + pmet_HMR_2052_REV [cytosol] -> 4-hydroxyestrone [cytosol] + SAM [cytosol]
   Genes: LRRC51

91. (No2)
   0.00028058 prot_Q8WZ04 [extracellular] + pmet_HMR_2052 [cytosol] -> 4-methoxyestrone [cytosol] + H+ [cytosol] + SAH [cytosol]
   Genes: LRRC51

92. (arm)
   2-hydroxyestrone + SAM -> pmet_HMR_2058  (cytosol)
   Genes: COMT or LRRC51 or TOMT

93. (No1)
   0.00028058 prot_P21964 [extracellular] + pmet_HMR_2058 [cytosol] -> 2-methoxyestrone [cytosol] + H+ [cytosol] + SAH [cytosol]
   Genes: COMT

94. (reversible) (arm)
   2-methoxyestrone + H+ + SAH -> pmet_HMR_2058_REV  (cytosol)
   Genes: COMT or LRRC51 or TOMT

95. (reversible) (No1)
   0.00028058 prot_P21964 [extracellular] + pmet_HMR_2058_REV [cytosol] -> 2-hydroxyestrone [cytosol] + SAM [cytosol]
   Genes: COMT

96. (No1)
   2-hydroxyestrone [cytosol] + H2O2 [cytosol] + 2.9026e-07 prot_P30041 [extracellular] -> estrone-2,3-semiquinone [cytosol] + 2 H+ [cytosol] + H2O [cytosol]
   Genes: PRDX6

97. (reversible) (No1)
   estrone-2,3-semiquinone [cytosol] + 2 H+ [cytosol] + H2O [cytosol] + 1.3275e-08 prot_P30041 [extracellular] -> 2-hydroxyestrone [cytosol] + H2O2 [cytosol]
   Genes: PRDX6

98. (reversible) (arm)
   2-hydroxyestrone + SAM -> pmet_HMR_2060_REV  (cytosol)
   Genes: COMT or LRRC51 or TOMT

99. (reversible) (No1)
   0.00028058 prot_P21964 [extracellular] + pmet_HMR_2060_REV [cytosol] -> 2-hydroxy-3-methoxyestrone [cytosol] + H+ [cytosol] + SAH [cytosol]
   Genes: COMT

100. (arm)
   2-hydroxy-3-methoxyestrone + H+ + SAH -> pmet_HMR_2060  (cytosol)
   Genes: COMT or LRRC51 or TOMT

101. (No1)
   0.00028058 prot_P21964 [extracellular] + pmet_HMR_2060 [cytosol] -> 2-hydroxyestrone [cytosol] + SAM [cytosol]
   Genes: COMT

102. (No2)
   0.00028058 prot_Q8WZ04 [extracellular] + pmet_HMR_2060 [cytosol] -> 2-hydroxyestrone [cytosol] + SAM [cytosol]
   Genes: LRRC51

103. (reversible) (No2)
   0.00028058 prot_Q8WZ04 [extracellular] + pmet_HMR_2060_REV [cytosol] -> 2-hydroxy-3-methoxyestrone [cytosol] + H+ [cytosol] + SAH [cytosol]
   Genes: LRRC51

104. (reversible) (No2)
   0.00028058 prot_Q8WZ04 [extracellular] + pmet_HMR_2058_REV [cytosol] -> 2-hydroxyestrone [cytosol] + SAM [cytosol]
   Genes: LRRC51

105. (No2)
   0.00028058 prot_Q8WZ04 [extracellular] + pmet_HMR_2058 [cytosol] -> 2-methoxyestrone [cytosol] + H+ [cytosol] + SAH [cytosol]
   Genes: LRRC51

106. (arm)
   2-hydroxyestrone + SAM -> pmet_HMR_2059  (endoplasmic reticulum)
   Genes: COMT or LRRC51 or TOMT

107. (No1)
   0.00028058 prot_P21964 [extracellular] + pmet_HMR_2059 [endoplasmic reticulum] -> 2-methoxyestrone [endoplasmic reticulum] + H+ [endoplasmic reticulum] + SAH [endoplasmic reticulum]
   Genes: COMT

108. (reversible) (arm)
   2-methoxyestrone + H+ + SAH -> pmet_HMR_2059_REV  (endoplasmic reticulum)
   Genes: COMT or LRRC51 or TOMT

109. (reversible) (No1)
   0.00028058 prot_P21964 [extracellular] + pmet_HMR_2059_REV [endoplasmic reticulum] -> 2-hydroxyestrone [endoplasmic reticulum] + SAM [endoplasmic reticulum]
   Genes: COMT

110. (No1)
   2-hydroxyestrone [endoplasmic reticulum] + H2O2 [endoplasmic reticulum] + 2.9026e-07 prot_P30041 [extracellular] -> estrone-2,3-semiquinone [endoplasmic reticulum] + 2 H+ [endoplasmic reticulum] + H2O [endoplasmic reticulum]
   Genes: PRDX6

111. (reversible) (No1)
   estrone-2,3-semiquinone [endoplasmic reticulum] + 2 H+ [endoplasmic reticulum] + H2O [endoplasmic reticulum] + 1.3275e-08 prot_P30041 [extracellular] -> 2-hydroxyestrone [endoplasmic reticulum] + H2O2 [endoplasmic reticulum]
   Genes: PRDX6

112. (reversible) (No2)
   0.00028058 prot_Q8WZ04 [extracellular] + pmet_HMR_2059_REV [endoplasmic reticulum] -> 2-hydroxyestrone [endoplasmic reticulum] + SAM [endoplasmic reticulum]
   Genes: LRRC51

113. (No2)
   0.00028058 prot_Q8WZ04 [extracellular] + pmet_HMR_2059 [endoplasmic reticulum] -> 2-methoxyestrone [endoplasmic reticulum] + H+ [endoplasmic reticulum] + SAH [endoplasmic reticulum]
   Genes: LRRC51

114. (arm)
   2-hydroxyestrone-1-S-glutathione -> pmet_HMR_2068  (cytosol)
   Genes: MGST1 or GSTO2 or GSTP1 or MGST2 or GSTT2 or GSTZ1 or GSTT2B or GSTM3 or MGST3 or GSTO1 or GSTM4 or GSTA4 or GSTK1 or GSTM2

115. (No1)
   2.8935e-08 prot_P10620 [extracellular] + pmet_HMR_2068 [cytosol] -> estrone-2,3-quinone [cytosol] + GSH [cytosol]
   Genes: MGST1

116. (reversible) (arm)
   estrone-2,3-quinone + GSH -> pmet_HMR_2068_REV  (cytosol)
   Genes: MGST1 or GSTO2 or GSTP1 or MGST2 or GSTT2 or GSTZ1 or GSTT2B or GSTM3 or MGST3 or GSTO1 or GSTM4 or GSTA4 or GSTK1 or GSTM2

117. (reversible) (No1)
   2.0276e-07 prot_P10620 [extracellular] + pmet_HMR_2068_REV [cytosol] -> 2-hydroxyestrone-1-S-glutathione [cytosol]
   Genes: MGST1

118. (reversible) (No2)
   2.0276e-07 prot_Q9H4Y5 [extracellular] + pmet_HMR_2068_REV [cytosol] -> 2-hydroxyestrone-1-S-glutathione [cytosol]
   Genes: GSTO2

119. (reversible) (No3)
   2.0276e-07 prot_P09211 [extracellular] + pmet_HMR_2068_REV [cytosol] -> 2-hydroxyestrone-1-S-glutathione [cytosol]
   Genes: GSTP1

120. (reversible) (No4)
   2.0276e-07 prot_Q99735 [extracellular] + pmet_HMR_2068_REV [cytosol] -> 2-hydroxyestrone-1-S-glutathione [cytosol]
   Genes: MGST2

121. (reversible) (No5)
   2.0276e-07 prot_O43708 [extracellular] + pmet_HMR_2068_REV [cytosol] -> 2-hydroxyestrone-1-S-glutathione [cytosol]
   Genes: GSTZ1

122. (reversible) (No6)
   2.0276e-07 prot_P0CG30 [extracellular] + pmet_HMR_2068_REV [cytosol] -> 2-hydroxyestrone-1-S-glutathione [cytosol]
   Genes: GSTT2B

123. (reversible) (No7)
   2.0276e-07 prot_P21266 [extracellular] + pmet_HMR_2068_REV [cytosol] -> 2-hydroxyestrone-1-S-glutathione [cytosol]
   Genes: GSTM3

124. (reversible) (No8)
   2.0276e-07 prot_O14880 [extracellular] + pmet_HMR_2068_REV [cytosol] -> 2-hydroxyestrone-1-S-glutathione [cytosol]
   Genes: MGST3

125. (reversible) (No9)
   2.0276e-07 prot_P78417 [extracellular] + pmet_HMR_2068_REV [cytosol] -> 2-hydroxyestrone-1-S-glutathione [cytosol]
   Genes: GSTO1

126. (reversible) (No10)
   2.0276e-07 prot_Q03013 [extracellular] + pmet_HMR_2068_REV [cytosol] -> 2-hydroxyestrone-1-S-glutathione [cytosol]
   Genes: GSTM4

127. (reversible) (No11)
   2.0276e-07 prot_O15217 [extracellular] + pmet_HMR_2068_REV [cytosol] -> 2-hydroxyestrone-1-S-glutathione [cytosol]
   Genes: GSTA4

128. (reversible) (No12)
   2.0276e-07 prot_Q9Y2Q3 [extracellular] + pmet_HMR_2068_REV [cytosol] -> 2-hydroxyestrone-1-S-glutathione [cytosol]
   Genes: GSTK1

129. (reversible) (No13)
   2.0276e-07 prot_P28161 [extracellular] + pmet_HMR_2068_REV [cytosol] -> 2-hydroxyestrone-1-S-glutathione [cytosol]
   Genes: GSTM2

130. (reversible) (arm)
   estrone-2,3-quinone + GSH -> pmet_HMR_2072_REV  (cytosol)
   Genes: MGST1 or GSTO2 or GSTP1 or MGST2 or GSTT2 or GSTZ1 or GSTT2B or GSTM3 or MGST3 or GSTO1 or GSTM4 or GSTA4 or GSTK1 or GSTM2

131. (reversible) (No1)
   2.0276e-07 prot_P10620 [extracellular] + pmet_HMR_2072_REV [cytosol] -> 2-hydroxyestrone-4-S-glutathione [cytosol]
   Genes: MGST1

132. (arm)
   2-hydroxyestrone-4-S-glutathione -> pmet_HMR_2072  (cytosol)
   Genes: MGST1 or GSTO2 or GSTP1 or MGST2 or GSTT2 or GSTZ1 or GSTT2B or GSTM3 or MGST3 or GSTO1 or GSTM4 or GSTA4 or GSTK1 or GSTM2

133. (No1)
   2.8935e-08 prot_P10620 [extracellular] + pmet_HMR_2072 [cytosol] -> estrone-2,3-quinone [cytosol] + GSH [cytosol]
   Genes: MGST1

134. (arm)
   17beta-estradiol-3,4-quinone + GSH -> pmet_HMR_2095  (cytosol)
   Genes: MGST1 or GSTO2 or GSTP1 or MGST2 or GSTT2 or GSTZ1 or GSTT2B or GSTM3 or MGST3 or GSTO1 or GSTM4 or GSTA4 or GSTK1 or GSTM2

135. (No1)
   2.0276e-07 prot_P10620 [extracellular] + pmet_HMR_2095 [cytosol] -> 4-hydroxy-17beta-estradiol-2-S-glutathione [cytosol]
   Genes: MGST1

136. (reversible) (arm)
   4-hydroxy-17beta-estradiol-2-S-glutathione -> pmet_HMR_2095_REV  (cytosol)
   Genes: MGST1 or GSTO2 or GSTP1 or MGST2 or GSTT2 or GSTZ1 or GSTT2B or GSTM3 or MGST3 or GSTO1 or GSTM4 or GSTA4 or GSTK1 or GSTM2

137. (reversible) (No1)
   2.8935e-08 prot_P10620 [extracellular] + pmet_HMR_2095_REV [cytosol] -> 17beta-estradiol-3,4-quinone [cytosol] + GSH [cytosol]
   Genes: MGST1

138. (arm)
   17beta-estradiol-2,3-quinone + GSH -> pmet_HMR_2106  (cytosol)
   Genes: MGST1 or GSTO2 or GSTP1 or MGST2 or GSTT2 or GSTZ1 or GSTT2B or GSTM3 or MGST3 or GSTO1 or GSTM4 or GSTA4 or GSTK1 or GSTM2

139. (No1)
   2.0276e-07 prot_P10620 [extracellular] + pmet_HMR_2106 [cytosol] -> 2-hydroxy-17beta-estradiol-4-S-glutathione [cytosol]
   Genes: MGST1

140. (reversible) (arm)
   2-hydroxy-17beta-estradiol-4-S-glutathione -> pmet_HMR_2106_REV  (cytosol)
   Genes: MGST1 or GSTO2 or GSTP1 or MGST2 or GSTT2 or GSTZ1 or GSTT2B or GSTM3 or MGST3 or GSTO1 or GSTM4 or GSTA4 or GSTK1 or GSTM2

141. (reversible) (No1)
   2.8935e-08 prot_P10620 [extracellular] + pmet_HMR_2106_REV [cytosol] -> 17beta-estradiol-2,3-quinone [cytosol] + GSH [cytosol]
   Genes: MGST1

142. (arm)
   17beta-estradiol-2,3-quinone + GSH -> pmet_HMR_2110  (cytosol)
   Genes: MGST1 or GSTO2 or GSTP1 or MGST2 or GSTT2 or GSTZ1 or GSTT2B or GSTM3 or MGST3 or GSTO1 or GSTM4 or GSTA4 or GSTK1 or GSTM2

143. (No1)
   2.0276e-07 prot_P10620 [extracellular] + pmet_HMR_2110 [cytosol] -> 2-hydroxy-17beta-estradiol-1-S-glutathione [cytosol]
   Genes: MGST1

144. (reversible) (arm)
   2-hydroxy-17beta-estradiol-1-S-glutathione -> pmet_HMR_2110_REV  (cytosol)
   Genes: MGST1 or GSTO2 or GSTP1 or MGST2 or GSTT2 or GSTZ1 or GSTT2B or GSTM3 or MGST3 or GSTO1 or GSTM4 or GSTA4 or GSTK1 or GSTM2

145. (reversible) (No1)
   2.8935e-08 prot_P10620 [extracellular] + pmet_HMR_2110_REV [cytosol] -> 17beta-estradiol-2,3-quinone [cytosol] + GSH [cytosol]
   Genes: MGST1

146. (reversible) (arm)
   estrone-3,4-quinone + GSH -> pmet_HMR_2083_REV  (cytosol)
   Genes: MGST1 or GSTO2 or GSTP1 or MGST2 or GSTT2 or GSTZ1 or GSTT2B or GSTM3 or MGST3 or GSTO1 or GSTM4 or GSTA4 or GSTK1 or GSTM2

147. (reversible) (No1)
   2.0276e-07 prot_P10620 [extracellular] + pmet_HMR_2083_REV [cytosol] -> 4-hydroxyestrone-2-S-glutathione [cytosol]
   Genes: MGST1

148. (arm)
   4-hydroxyestrone-2-S-glutathione -> pmet_HMR_2083  (cytosol)
   Genes: MGST1 or GSTO2 or GSTP1 or MGST2 or GSTT2 or GSTZ1 or GSTT2B or GSTM3 or MGST3 or GSTO1 or GSTM4 or GSTA4 or GSTK1 or GSTM2

149. (No1)
   2.8935e-08 prot_P10620 [extracellular] + pmet_HMR_2083 [cytosol] -> estrone-3,4-quinone [cytosol] + GSH [cytosol]
   Genes: MGST1

150. (No2)
   2.8935e-08 prot_Q9H4Y5 [extracellular] + pmet_HMR_2083 [cytosol] -> estrone-3,4-quinone [cytosol] + GSH [cytosol]
   Genes: GSTO2

151. (No3)
   2.8935e-08 prot_P09211 [extracellular] + pmet_HMR_2083 [cytosol] -> estrone-3,4-quinone [cytosol] + GSH [cytosol]
   Genes: GSTP1

152. (No4)
   2.8935e-08 prot_Q99735 [extracellular] + pmet_HMR_2083 [cytosol] -> estrone-3,4-quinone [cytosol] + GSH [cytosol]
   Genes: MGST2

153. (No5)
   2.8935e-08 prot_O43708 [extracellular] + pmet_HMR_2083 [cytosol] -> estrone-3,4-quinone [cytosol] + GSH [cytosol]
   Genes: GSTZ1

154. (No6)
   2.8935e-08 prot_P0CG30 [extracellular] + pmet_HMR_2083 [cytosol] -> estrone-3,4-quinone [cytosol] + GSH [cytosol]
   Genes: GSTT2B

155. (No7)
   2.8935e-08 prot_P21266 [extracellular] + pmet_HMR_2083 [cytosol] -> estrone-3,4-quinone [cytosol] + GSH [cytosol]
   Genes: GSTM3

156. (No8)
   2.8935e-08 prot_O14880 [extracellular] + pmet_HMR_2083 [cytosol] -> estrone-3,4-quinone [cytosol] + GSH [cytosol]
   Genes: MGST3

157. (No9)
   2.8935e-08 prot_P78417 [extracellular] + pmet_HMR_2083 [cytosol] -> estrone-3,4-quinone [cytosol] + GSH [cytosol]
   Genes: GSTO1

158. (No10)
   2.8935e-08 prot_Q03013 [extracellular] + pmet_HMR_2083 [cytosol] -> estrone-3,4-quinone [cytosol] + GSH [cytosol]
   Genes: GSTM4

159. (No11)
   2.8935e-08 prot_O15217 [extracellular] + pmet_HMR_2083 [cytosol] -> estrone-3,4-quinone [cytosol] + GSH [cytosol]
   Genes: GSTA4

160. (No12)
   2.8935e-08 prot_Q9Y2Q3 [extracellular] + pmet_HMR_2083 [cytosol] -> estrone-3,4-quinone [cytosol] + GSH [cytosol]
   Genes: GSTK1

161. (No13)
   2.8935e-08 prot_P28161 [extracellular] + pmet_HMR_2083 [cytosol] -> estrone-3,4-quinone [cytosol] + GSH [cytosol]
   Genes: GSTM2

162. (reversible) (No2)
   2.0276e-07 prot_Q9H4Y5 [extracellular] + pmet_HMR_2083_REV [cytosol] -> 4-hydroxyestrone-2-S-glutathione [cytosol]
   Genes: GSTO2

163. (reversible) (No3)
   2.0276e-07 prot_P09211 [extracellular] + pmet_HMR_2083_REV [cytosol] -> 4-hydroxyestrone-2-S-glutathione [cytosol]
   Genes: GSTP1

164. (reversible) (No4)
   2.0276e-07 prot_Q99735 [extracellular] + pmet_HMR_2083_REV [cytosol] -> 4-hydroxyestrone-2-S-glutathione [cytosol]
   Genes: MGST2

165. (reversible) (No5)
   2.0276e-07 prot_O43708 [extracellular] + pmet_HMR_2083_REV [cytosol] -> 4-hydroxyestrone-2-S-glutathione [cytosol]
   Genes: GSTZ1

166. (reversible) (No6)
   2.0276e-07 prot_P0CG30 [extracellular] + pmet_HMR_2083_REV [cytosol] -> 4-hydroxyestrone-2-S-glutathione [cytosol]
   Genes: GSTT2B

167. (reversible) (No7)
   2.0276e-07 prot_P21266 [extracellular] + pmet_HMR_2083_REV [cytosol] -> 4-hydroxyestrone-2-S-glutathione [cytosol]
   Genes: GSTM3

168. (reversible) (No8)
   2.0276e-07 prot_O14880 [extracellular] + pmet_HMR_2083_REV [cytosol] -> 4-hydroxyestrone-2-S-glutathione [cytosol]
   Genes: MGST3

169. (reversible) (No9)
   2.0276e-07 prot_P78417 [extracellular] + pmet_HMR_2083_REV [cytosol] -> 4-hydroxyestrone-2-S-glutathione [cytosol]
   Genes: GSTO1

170. (reversible) (No10)
   2.0276e-07 prot_Q03013 [extracellular] + pmet_HMR_2083_REV [cytosol] -> 4-hydroxyestrone-2-S-glutathione [cytosol]
   Genes: GSTM4

171. (reversible) (No11)
   2.0276e-07 prot_O15217 [extracellular] + pmet_HMR_2083_REV [cytosol] -> 4-hydroxyestrone-2-S-glutathione [cytosol]
   Genes: GSTA4

172. (reversible) (No12)
   2.0276e-07 prot_Q9Y2Q3 [extracellular] + pmet_HMR_2083_REV [cytosol] -> 4-hydroxyestrone-2-S-glutathione [cytosol]
   Genes: GSTK1

173. (reversible) (No13)
   2.0276e-07 prot_P28161 [extracellular] + pmet_HMR_2083_REV [cytosol] -> 4-hydroxyestrone-2-S-glutathione [cytosol]
   Genes: GSTM2

174. (reversible) (No2)
   2.8935e-08 prot_Q9H4Y5 [extracellular] + pmet_HMR_2110_REV [cytosol] -> 17beta-estradiol-2,3-quinone [cytosol] + GSH [cytosol]
   Genes: GSTO2

175. (reversible) (No3)
   2.8935e-08 prot_P09211 [extracellular] + pmet_HMR_2110_REV [cytosol] -> 17beta-estradiol-2,3-quinone [cytosol] + GSH [cytosol]
   Genes: GSTP1

176. (reversible) (No4)
   2.8935e-08 prot_Q99735 [extracellular] + pmet_HMR_2110_REV [cytosol] -> 17beta-estradiol-2,3-quinone [cytosol] + GSH [cytosol]
   Genes: MGST2

177. (reversible) (No5)
   2.8935e-08 prot_O43708 [extracellular] + pmet_HMR_2110_REV [cytosol] -> 17beta-estradiol-2,3-quinone [cytosol] + GSH [cytosol]
   Genes: GSTZ1

178. (reversible) (No6)
   2.8935e-08 prot_P0CG30 [extracellular] + pmet_HMR_2110_REV [cytosol] -> 17beta-estradiol-2,3-quinone [cytosol] + GSH [cytosol]
   Genes: GSTT2B

179. (reversible) (No7)
   2.8935e-08 prot_P21266 [extracellular] + pmet_HMR_2110_REV [cytosol] -> 17beta-estradiol-2,3-quinone [cytosol] + GSH [cytosol]
   Genes: GSTM3

180. (reversible) (No8)
   2.8935e-08 prot_O14880 [extracellular] + pmet_HMR_2110_REV [cytosol] -> 17beta-estradiol-2,3-quinone [cytosol] + GSH [cytosol]
   Genes: MGST3

181. (reversible) (No9)
   2.8935e-08 prot_P78417 [extracellular] + pmet_HMR_2110_REV [cytosol] -> 17beta-estradiol-2,3-quinone [cytosol] + GSH [cytosol]
   Genes: GSTO1

182. (reversible) (No10)
   2.8935e-08 prot_Q03013 [extracellular] + pmet_HMR_2110_REV [cytosol] -> 17beta-estradiol-2,3-quinone [cytosol] + GSH [cytosol]
   Genes: GSTM4

183. (reversible) (No11)
   2.8935e-08 prot_O15217 [extracellular] + pmet_HMR_2110_REV [cytosol] -> 17beta-estradiol-2,3-quinone [cytosol] + GSH [cytosol]
   Genes: GSTA4

184. (reversible) (No12)
   2.8935e-08 prot_Q9Y2Q3 [extracellular] + pmet_HMR_2110_REV [cytosol] -> 17beta-estradiol-2,3-quinone [cytosol] + GSH [cytosol]
   Genes: GSTK1

185. (reversible) (No13)
   2.8935e-08 prot_P28161 [extracellular] + pmet_HMR_2110_REV [cytosol] -> 17beta-estradiol-2,3-quinone [cytosol] + GSH [cytosol]
   Genes: GSTM2

186. (No2)
   2.0276e-07 prot_Q9H4Y5 [extracellular] + pmet_HMR_2110 [cytosol] -> 2-hydroxy-17beta-estradiol-1-S-glutathione [cytosol]
   Genes: GSTO2

187. (No3)
   2.0276e-07 prot_P09211 [extracellular] + pmet_HMR_2110 [cytosol] -> 2-hydroxy-17beta-estradiol-1-S-glutathione [cytosol]
   Genes: GSTP1

188. (No4)
   2.0276e-07 prot_Q99735 [extracellular] + pmet_HMR_2110 [cytosol] -> 2-hydroxy-17beta-estradiol-1-S-glutathione [cytosol]
   Genes: MGST2

189. (No5)
   2.0276e-07 prot_O43708 [extracellular] + pmet_HMR_2110 [cytosol] -> 2-hydroxy-17beta-estradiol-1-S-glutathione [cytosol]
   Genes: GSTZ1

190. (No6)
   2.0276e-07 prot_P0CG30 [extracellular] + pmet_HMR_2110 [cytosol] -> 2-hydroxy-17beta-estradiol-1-S-glutathione [cytosol]
   Genes: GSTT2B

191. (No7)
   2.0276e-07 prot_P21266 [extracellular] + pmet_HMR_2110 [cytosol] -> 2-hydroxy-17beta-estradiol-1-S-glutathione [cytosol]
   Genes: GSTM3

192. (No8)
   2.0276e-07 prot_O14880 [extracellular] + pmet_HMR_2110 [cytosol] -> 2-hydroxy-17beta-estradiol-1-S-glutathione [cytosol]
   Genes: MGST3

193. (No9)
   2.0276e-07 prot_P78417 [extracellular] + pmet_HMR_2110 [cytosol] -> 2-hydroxy-17beta-estradiol-1-S-glutathione [cytosol]
   Genes: GSTO1

194. (No10)
   2.0276e-07 prot_Q03013 [extracellular] + pmet_HMR_2110 [cytosol] -> 2-hydroxy-17beta-estradiol-1-S-glutathione [cytosol]
   Genes: GSTM4

195. (No11)
   2.0276e-07 prot_O15217 [extracellular] + pmet_HMR_2110 [cytosol] -> 2-hydroxy-17beta-estradiol-1-S-glutathione [cytosol]
   Genes: GSTA4

196. (No12)
   2.0276e-07 prot_Q9Y2Q3 [extracellular] + pmet_HMR_2110 [cytosol] -> 2-hydroxy-17beta-estradiol-1-S-glutathione [cytosol]
   Genes: GSTK1

197. (No13)
   2.0276e-07 prot_P28161 [extracellular] + pmet_HMR_2110 [cytosol] -> 2-hydroxy-17beta-estradiol-1-S-glutathione [cytosol]
   Genes: GSTM2

198. (reversible) (No2)
   2.8935e-08 prot_Q9H4Y5 [extracellular] + pmet_HMR_2106_REV [cytosol] -> 17beta-estradiol-2,3-quinone [cytosol] + GSH [cytosol]
   Genes: GSTO2

199. (reversible) (No3)
   2.8935e-08 prot_P09211 [extracellular] + pmet_HMR_2106_REV [cytosol] -> 17beta-estradiol-2,3-quinone [cytosol] + GSH [cytosol]
   Genes: GSTP1

200. (reversible) (No4)
   2.8935e-08 prot_Q99735 [extracellular] + pmet_HMR_2106_REV [cytosol] -> 17beta-estradiol-2,3-quinone [cytosol] + GSH [cytosol]
   Genes: MGST2

201. (reversible) (No5)
   2.8935e-08 prot_O43708 [extracellular] + pmet_HMR_2106_REV [cytosol] -> 17beta-estradiol-2,3-quinone [cytosol] + GSH [cytosol]
   Genes: GSTZ1

202. (reversible) (No6)
   2.8935e-08 prot_P0CG30 [extracellular] + pmet_HMR_2106_REV [cytosol] -> 17beta-estradiol-2,3-quinone [cytosol] + GSH [cytosol]
   Genes: GSTT2B

203. (reversible) (No7)
   2.8935e-08 prot_P21266 [extracellular] + pmet_HMR_2106_REV [cytosol] -> 17beta-estradiol-2,3-quinone [cytosol] + GSH [cytosol]
   Genes: GSTM3

204. (reversible) (No8)
   2.8935e-08 prot_O14880 [extracellular] + pmet_HMR_2106_REV [cytosol] -> 17beta-estradiol-2,3-quinone [cytosol] + GSH [cytosol]
   Genes: MGST3

205. (reversible) (No9)
   2.8935e-08 prot_P78417 [extracellular] + pmet_HMR_2106_REV [cytosol] -> 17beta-estradiol-2,3-quinone [cytosol] + GSH [cytosol]
   Genes: GSTO1

206. (reversible) (No10)
   2.8935e-08 prot_Q03013 [extracellular] + pmet_HMR_2106_REV [cytosol] -> 17beta-estradiol-2,3-quinone [cytosol] + GSH [cytosol]
   Genes: GSTM4

207. (reversible) (No11)
   2.8935e-08 prot_O15217 [extracellular] + pmet_HMR_2106_REV [cytosol] -> 17beta-estradiol-2,3-quinone [cytosol] + GSH [cytosol]
   Genes: GSTA4

208. (reversible) (No12)
   2.8935e-08 prot_Q9Y2Q3 [extracellular] + pmet_HMR_2106_REV [cytosol] -> 17beta-estradiol-2,3-quinone [cytosol] + GSH [cytosol]
   Genes: GSTK1

209. (reversible) (No13)
   2.8935e-08 prot_P28161 [extracellular] + pmet_HMR_2106_REV [cytosol] -> 17beta-estradiol-2,3-quinone [cytosol] + GSH [cytosol]
   Genes: GSTM2

210. (No2)
   2.0276e-07 prot_Q9H4Y5 [extracellular] + pmet_HMR_2106 [cytosol] -> 2-hydroxy-17beta-estradiol-4-S-glutathione [cytosol]
   Genes: GSTO2

Subsystem: Estrogen metabolism